Path2Models BMID000000142753: Caprolactam degradation
Organism: Bdellovibrio exovorus JSS
2 reactions and 2 genes.
The model assigns no subsystems; reactions are grouped by the KEGG pathway of their KEGG reaction, so a group may be only a fragment of its pathway. Arrows are two-way because the pipeline did not curate directions.

reaction | equation | compartment | EC | gene rule | PMID
MNXR60328_i: (S)-3-hydroxyacyl-CoA:NAD+ oxidoreductase | H(+) + NADH(2-) + 3-oxoadipyl-CoA(5-) <=> 3-hydroxyadipyl-CoA + NAD(+) | intracellular | 1.1.1.157, 1.1.1.35 | A11Q_1095 or A11Q_1084 | -
MNXR60329_i: (3S)-3-hydroxyacyl-CoA hydro-lyase | H2O + 2,3-didehydroadipoyl-CoA <=> 3-hydroxyadipyl-CoA | intracellular | 4.2.1.17 | A11Q_1084 | -